One subsystem of Generated by homology with MetaCyc database (JunGeng/Microbiota-D3), a genome-scale metabolic model of Phocaeicola dorei DSM 17855: 3 reactions and 4 genes.

reaction | equation | compartment | EC | gene rule | PMID
2-keto-3-deoxygluconate kinase;2-dehydro-3-deoxygluconokinase;2-keto-3-deoxy-gluconate kinase;2-dehydro-3-deoxy-D-gluconate kinase;2-dehydro-3-deoxygluconate kinase | 2-dehydro-3-deoxy-D-gluconate + ATP -> 2-dehydro-3-deoxy-D-gluconate 6-phosphate + ADP + H+ | system | 2.7.1.178, 2.7.1.45 | GKD17_RS21420 or GKD17_RS10520 | -
5-dehydro-4-deoxy-D-glucuronate isomerase;4-deoxy-L-threo-5-hexosulose-uronate ketol-isomerase | 5-dehydro-4-deoxy-D-glucuronate <-> 3-deoxy-D-glycero-2,5-hexodiulosonate | system | 5.3.1.17 | kduI or kduI | -
2,5-didehydro-3-deoxy-L-galactonate 5-reductase;2-dehydro-3-deoxy-D-gluconate 5-dehydrogenase;2-keto-3-deoxy-D-gluconate dehydrogenase | 2-dehydro-3-deoxy-D-gluconate + NAD+ <-> 3-deoxy-D-glycero-2,5-hexodiulosonate + NADH + H+ | system | 1.1.1.127 | GKD17_RS22420 | -

Genes: GKD17_RS21420, GKD17_RS10520, kduI, GKD17_RS22420

Subsystem: 4-deoxy-L-threo-hex-4-enopyranuronate degradation